Fructose and mannose metabolism in Staphylococcus aureus subsp aureus VRS5
Subsystem of AGORA2 Staphylococcus aureus subsp aureus VRS5, a genome-scale metabolic model of Staphylococcus aureus subsp aureus VRS5, version 2.01. It holds 6 reactions and 6 genes.

1. D-Fructose 1-Phosphate D-Glyceraldehyde-3-Phosphate-Lyase, EC 4.1.2.13
   D-Fructose 1-phosphate ⇌ Dihydroxyacetone phosphate + D-Glyceraldehyde  (cytosol)
   Genes: MQI_RS15545
   Rhea 30854; KEGG R02568; MetaNetX MNXR99460

2. Hexokinase (D-Mannose:ATP), EC 2.7.1.1, 2.7.1.7
   ATP + D-Mannose → ADP + H+ + D-Mannose 6-phosphate  (cytosol)
   Rhea 11031; KEGG R01326; MetaNetX MNXR95795

3. Mannose-6-Phosphate Isomerase, EC 5.3.1.8
   D-Mannose 6-phosphate ⇌ D-Fructose 6-phosphate  (cytosol)
   Genes: MQI_RS18090 or MQI_RS15635
   KEGG R01819; MetaNetX MNXR101382

4. mannitol-1-phosphate 5-dehydrogenase, EC 1.1.1.17
   D-Mannitol 1-phosphate + NAD+ ⇌ D-Fructose 6-phosphate + H+ + NADH  (cytosol)
   Genes: MQI_RS15690
   MetaNetX MNXR83262

5. Phosphomannomutase, EC 5.4.2.8
   D-Mannose 1-phosphate ⇌ D-Mannose 6-phosphate  (cytosol)
   Genes: MQI_RS17325
   Rhea 11143; KEGG R01818; MetaNetX MNXR101729

6. Hexokinase (D-Fructose:ATP), EC 2.7.1.1, 2.7.1.4
   ATP + D-Fructose → ADP + D-Fructose 6-phosphate + H+  (cytosol)
   Genes: MQI_RS15115
   KEGG R00867; MetaNetX MNXR100614

Genes: MQI_RS15545, MQI_RS15115, MQI_RS15690, MQI_RS18090, MQI_RS15635, MQI_RS17325